S1SBMLmodel (Benjamin-Reyes-S/MitoCore-curation-workflow): Cardiolipin synthesis
Organism: Homo sapiens
12 reactions and 10 genes.

1. PCHOLPm hs Phosphatidylcholine + H2O --> Phosphatidate + Choline, EC 3.1.4.4
   H2O + Phosphatidylcholine => H + Choline + Phosphatidate  (mitochondrion)
   Genes: PLD3

2. CDSm CTP + Phosphatidate --> Diphosphate + CDP-diacylglycerol, EC 2.7.7.41
   H + Phosphatidate + CTP <=> Diphosphate + CDP-diacylglycerol  (mitochondrion)
   Genes: TAMM41

3. PGPPTm CDP-diacylglycerol + sn-Glycerol 3-phosphate --> CMP + Phosphatidylglycerophosphate, EC 2.7.8.5
   CDP-diacylglycerol + sn-Glycerol 3-phosphate => H + CMP + Phosphatidylglycerophosphate  (mitochondrion)
   Genes: PGS1

4. PGPP hsm MitoCore Phosphatidylglycerophosphate + H2O --> Phosphatidylglycerol + Orthophosphate, EC 3.1.3.27
   H2O + Phosphatidylglycerophosphate => Orthophosphate + Phosphatidylglycerol  (mitochondrion)
   Genes: PTPMT1

5. CLS hsm MitoCore Phosphatidylglycerol + CDP-diacylglycerol --> Cardiolipin + CMP, EC 2.7.8.41
   CDP-diacylglycerol + Phosphatidylglycerol => H + CMP + Cardiolipin  (mitochondrion)
   Genes: CRLS1

6. CLPN MitoCore 2 Phosphatidylglycerol --> Cardiolipin + Glycerol, EC 2.7.8.-
   2 Phosphatidylglycerol <=> Cardiolipin + Glycerol  (mitochondrion)
   Genes: CRLS1

7. GLYK ATP + Glycerol --> ADP + sn-Glycerol 3-phosphate, EC 2.7.1.30
   ATP + Glycerol => H + ADP + sn-Glycerol 3-phosphate  (cytosol)
   Genes: GK

8. GLYC3Ptm Glycerol 3-phosphate transport - diffusion
   sn-Glycerol 3-phosphate [cytosol] + 1.64 Proton Motive Force [mitochondrion] => sn-Glycerol 3-phosphate [mitochondrion] + 1.64 Proton Motive Force [cytosol]

9. GPAMm hsB MitoCore sn-Glycerol 3-phosphate + Acyl-CoA --> 1-Acyl-sn-glycerol 3-phosphate + CoA, EC 2.3.1.15
   Palmitoyl-CoA + sn-Glycerol 3-phosphate => CoA + 1-Acyl-sn-glycerol 3-phosphate  (mitochondrion)
   Genes: GPAT2

10. AGPAT1B MitoCore 1-Acyl-sn-glycerol 3-phosphate + Acyl-CoA --> Phosphatidate + CoA, EC 2.3.1.51
   Palmitoyl-CoA + 1-Acyl-sn-glycerol 3-phosphate => CoA + Phosphatidate  (mitochondrion)
   Genes: AGPAT5

11. CYTK1m ATP + CMP --> ADP + CDP, EC 2.7.4.14
   ATP + CMP <=> ADP + CDP  (mitochondrion)
   Genes: CMPK2

12. NDPK3m ATP + CDP --> ADP + CTP, EC 2.7.4.6
   ATP + CDP <=> ADP + CTP  (mitochondrion)
   Genes: NME4

Genes: PLD3, GK, GPAT2, AGPAT5, TAMM41, PGS1, PTPMT1, CRLS1, CMPK2, NME4